Organism: Saccharomyces cerevisiae S288C
Source: YMDB

## Reactions of these enzymes among the pathway's metabolites
1. PA(12:0/15:1(9Z)) + Hydrogen Ion + Cytidine triphosphate => Pyrophosphate + CDP-DG(12:0/15:1(9Z)); enzyme: Phosphatidate cytidylyltransferase (CDS1), Phosphatidate cytidylyltransferase, mitochondrial (TAM41)
2. CDP-DG(12:0/15:1(9Z)) + Glycerol 3-phosphate => PGP(16:0/16:0) + Hydrogen Ion + Cytidine monophosphate; enzyme: CDP-diacylglycerol--glycerol-3-phosphate 3-phosphatidyltransferase (PGS1)
3. PGP(16:0/16:0) + water => phosphate + PG(16:0/16:0); enzyme: Phosphatidylglycerophosphatase GEP4, mitochondrial (GEP4)
4. PG(16:0/16:0) + CDP-DG(15:1(11Z)/18:1(9Z)) => Cytidine monophosphate + Hydrogen Ion + CL(12:0/15:1(9Z)/15:1(11Z)/18:1(9Z)); enzyme: Cardiolipin synthase (CRD1)
5. CL(12:0/15:1(9Z)/15:1(11Z)/18:1(9Z)) => 1-MLCL(0:0/16:0/16:0/16:0); enzyme: Cld1p (N1P9W4)
6. 2-MLCL(16:0/16:0/16:0/0:0) => CL(12:0/15:1(9Z)/15:1(11Z)/18:1(9Z)); enzyme: Taz1p (N1NWI7)

## Proteins
Probable 1-acyl-sn-glycerol-3-phosphate acyltransferase (SLC1, YDL052C, P33333); Glycerol-3-phosphate O-acyltransferase 1 (GPT1, YBL011W, P32784); Glycerol-3-phosphate O-acyltransferase 2 (GPT2, YKR067W, P36148); Lysophospholipid acyltransferase (ALE1, YOR175C, Q08548); CDP-diacylglycerol--glycerol-3-phosphate 3-phosphatidyltransferase (PGS1, YCL004W, P25578); Phosphatidate cytidylyltransferase (CDS1, YBR029C, P38221); Cardiolipin synthase (CRD1, YDL142C, Q07560); Lipase 5 (TGL5, YOR081C, Q12043); Lipase 4 (TGL4, YKR089C, P36165); Phosphatidylglycerophosphatase GEP4, mitochondrial (GEP4, YHR100C, P38812); Taz1p (N1NWI7); Cld1p (N1P9W4); Mitochondrial distribution and morphology protein 35 (MDM35, YKL053C-A, O60200); Mitochondrial distribution and morphology protein 10 (MDM10, YAL010C, P18409); Maintenance of mitochondrial morphology protein 1 (MMM1, YLL006W, P41800); Mitochondrial distribution and morphology protein 34 (MDM34, YGL219C, P53083); Phosphatidate cytidylyltransferase, mitochondrial (TAM41, YGR046W, P53230); Protein UPS1, mitochondrial (UPS1, YLR193C, Q05776); Lysophosphatidic acid:oleoyl-CoA acyltransferase 1 (LOA1, YPR139C, Q06508); Mitochondrial distribution and morphology protein 12 (MDM12, YOL009C, Q92328)

## Metabolites
Coenzyme A; Glycerol 3-phosphate; Pyrophosphate; LPA(16:0/0:0); Cytidine triphosphate; Palmityl-CoA; Dihydroxyacetone phosphate; Cytidine monophosphate; NADPH; NADP; hexadec-2-enoyl-CoA; palmitoyl-CoA; hydron; water; phosphate; PA(16:0/16:1(9Z)); CL(12:0/15:1(9Z)/15:1(11Z)/18:1(9Z)); 1-MLCL(0:0/16:0/16:0/16:0); 2-MLCL(16:0/16:0/16:0/0:0); CDP-DG(12:0/15:1(9Z)); CDP-DG(15:1(11Z)/18:1(9Z)); PA(12:0/15:1(9Z)); PGP(16:0/16:0); PG(16:0/16:0); Glycerone phosphate

Pathway: Cardiolipin Biosynthesis CL(12:0/15:1(9Z)/15:1(11Z)/18:1(9Z)) (PW007044)